Transport in Homo sapiens (part 100 of 100)
Subsystem of EC_HMR (SysBioChalmers/EnzymeConstrained_humanModels), a genome-scale metabolic model of Homo sapiens. It holds 22879 reactions.
The model file names no subsystems; reactions are grouped by the subsystem or pathway that their identifiers have in BiGG, VMH, KEGG or MetaCyc, so a group may be only a fragment of its pathway.

- ATP [mitochondria] + dCDP [mitochondria] + 2.51915e-07 prot_O00746 [peroxisome] → ADP [mitochondria] + dCTP [mitochondria]. (reversible) (No1), no gene assigned.
- ADP [nucleus] + ITP [nucleus] + 2.51915e-07 prot_P15531 [peroxisome] → ATP [nucleus] + IDP [nucleus]. (No1), no gene assigned.
- ATP [nucleus] + IDP [nucleus] + 2.51915e-07 prot_P15531 [peroxisome] → ADP [nucleus] + ITP [nucleus]. (reversible) (No1), no gene assigned.
- ADP [mitochondria] + dITP [mitochondria] + 2.51915e-07 prot_O00746 [peroxisome] → ATP [mitochondria] + dIDP [mitochondria]. (No1), no gene assigned.
- ATP [mitochondria] + dIDP [mitochondria] + 2.51915e-07 prot_O00746 [peroxisome] → ADP [mitochondria] + dITP [mitochondria]. (reversible) (No1), no gene assigned.
- ADP [mitochondria] + ITP [mitochondria] + 2.51915e-07 prot_O00746 [peroxisome] → ATP [mitochondria] + IDP [mitochondria]. (No1), no gene assigned.
- ATP [mitochondria] + IDP [mitochondria] + 2.51915e-07 prot_O00746 [peroxisome] → ADP [mitochondria] + ITP [mitochondria]. (reversible) (No1), no gene assigned.
- dTDP-glucose [cytosol] + 5.66893e-05 prot_O95455 [peroxisome] → 4,6-dideoxy-4-oxo-dTDP-D-glucose [cytosol] + H2O [cytosol]. (No1), no gene assigned.
- dTDP-galactose [cytosol] + 4.45871e-09 prot_Q14376 [peroxisome] → dTDP-glucose [cytosol]. (No1), no gene assigned.
- dTDP-glucose [cytosol] + 4.45871e-09 prot_Q14376 [peroxisome] → dTDP-galactose [cytosol]. (reversible) (No1), no gene assigned.
- pmet_HMR_6916 [mitochondria] + 2.20109e-08 prot_Q9HBG4 [peroxisome] → ATP [mitochondria] + 4 H+ [mitochondria] + H2O [mitochondria]. (No51), no gene assigned.
- pmet_HMR_6916 [mitochondria] + 1.25125e-05 prot_Q9BQ39 [peroxisome] → ATP [mitochondria] + 4 H+ [mitochondria] + H2O [mitochondria]. (No52), no gene assigned.
- pmet_HMR_6916 [mitochondria] + 1.26263e-05 prot_O94762 [peroxisome] → ATP [mitochondria] + 4 H+ [mitochondria] + H2O [mitochondria]. (No53), no gene assigned.
- pmet_HMR_6916 [mitochondria] + 1.25125e-05 prot_P17844 [peroxisome] → ATP [mitochondria] + 4 H+ [mitochondria] + H2O [mitochondria]. (No54), no gene assigned.
- pmet_HMR_6916 [mitochondria] + 1.25125e-05 prot_O43143 [peroxisome] → ATP [mitochondria] + 4 H+ [mitochondria] + H2O [mitochondria]. (No55), no gene assigned.
- pmet_HMR_6916 [mitochondria] + 1.25125e-05 prot_P26196 [peroxisome] → ATP [mitochondria] + 4 H+ [mitochondria] + H2O [mitochondria]. (No56), no gene assigned.
- pmet_HMR_6916 [mitochondria] + 2.20109e-08 prot_Q13488 [peroxisome] → ATP [mitochondria] + 4 H+ [mitochondria] + H2O [mitochondria]. (No57), no gene assigned.
- pmet_HMR_6916 [mitochondria] + 7.12251e-07 prot_P06576 [peroxisome] → ATP [mitochondria] + 4 H+ [mitochondria] + H2O [mitochondria]. (No58), no gene assigned.
- pmet_HMR_6916 [mitochondria] + 1.25125e-05 prot_Q8NHQ9 [peroxisome] → ATP [mitochondria] + 4 H+ [mitochondria] + H2O [mitochondria]. (No59), no gene assigned.
- pmet_HMR_6916 [mitochondria] + 1.26263e-05 prot_Q14839 [peroxisome] → ATP [mitochondria] + 4 H+ [mitochondria] + H2O [mitochondria]. (No60), no gene assigned.
- pmet_HMR_6916 [mitochondria] + 1.26263e-05 prot_Q9NXL9 [peroxisome] → ATP [mitochondria] + 4 H+ [mitochondria] + H2O [mitochondria]. (No61), no gene assigned.
- pmet_HMR_6916 [mitochondria] + 1.26263e-05 prot_P25205 [peroxisome] → ATP [mitochondria] + 4 H+ [mitochondria] + H2O [mitochondria]. (No62), no gene assigned.
- pmet_HMR_6916 [mitochondria] + 2.20109e-08 prot_O15342 [peroxisome] → ATP [mitochondria] + 4 H+ [mitochondria] + H2O [mitochondria]. (No63), no gene assigned.
- pmet_HMR_6916 [mitochondria] + 7.12251e-07 prot_P38606 [peroxisome] → ATP [mitochondria] + 4 H+ [mitochondria] + H2O [mitochondria]. (No64), no gene assigned.
- pmet_HMR_6916 [mitochondria] + 1.25125e-05 prot_Q9BYX4 [peroxisome] → ATP [mitochondria] + 4 H+ [mitochondria] + H2O [mitochondria]. (No65), no gene assigned.
- pmet_HMR_6916 [mitochondria] + 2.20109e-08 prot_P15313 [peroxisome] → ATP [mitochondria] + 4 H+ [mitochondria] + H2O [mitochondria]. (No66), no gene assigned.
- pmet_HMR_6916 [mitochondria] + 1.26263e-05 prot_O00258 [peroxisome] → ATP [mitochondria] + 4 H+ [mitochondria] + H2O [mitochondria]. (No67), no gene assigned.
- pmet_HMR_6916 [mitochondria] + 2.20109e-08 prot_P24539 [peroxisome] → ATP [mitochondria] + 4 H+ [mitochondria] + H2O [mitochondria]. (No68), no gene assigned.
- pmet_HMR_6916 [mitochondria] + 2.20109e-08 prot_Q99437 [peroxisome] → ATP [mitochondria] + 4 H+ [mitochondria] + H2O [mitochondria]. (No69), no gene assigned.
- pmet_HMR_6916 [mitochondria] + 4.47848e-06 prot_O94823 [peroxisome] → ATP [mitochondria] + 4 H+ [mitochondria] + H2O [mitochondria]. (No70), no gene assigned.
- pmet_HMR_6916 [mitochondria] + 1.25125e-05 prot_O00148 [peroxisome] → ATP [mitochondria] + 4 H+ [mitochondria] + H2O [mitochondria]. (No71), no gene assigned.
- pmet_HMR_6916 [mitochondria] + 2.20109e-08 prot_Q5TC12 [peroxisome] → ATP [mitochondria] + 4 H+ [mitochondria] + H2O [mitochondria]. (No72), no gene assigned.
- pmet_HMR_6916 [mitochondria] + 2.20109e-08 prot_P56381 [peroxisome] → ATP [mitochondria] + 4 H+ [mitochondria] + H2O [mitochondria]. (No73), no gene assigned.
- pmet_HMR_6916 [mitochondria] + 1.26263e-05 prot_Q8TD26 [peroxisome] → ATP [mitochondria] + 4 H+ [mitochondria] + H2O [mitochondria]. (No74), no gene assigned.
- pmet_HMR_6916 [mitochondria] + 1.25125e-05 prot_Q96GQ7 [peroxisome] → ATP [mitochondria] + 4 H+ [mitochondria] + H2O [mitochondria]. (No75), no gene assigned.
- pmet_HMR_6916 [mitochondria] + 4.47848e-06 prot_Q9Y2Q0 [peroxisome] → ATP [mitochondria] + 4 H+ [mitochondria] + H2O [mitochondria]. (No76), no gene assigned.
- pmet_HMR_6916 [mitochondria] + 2.20109e-08 prot_Q99766 [peroxisome] → ATP [mitochondria] + 4 H+ [mitochondria] + H2O [mitochondria]. (No77), no gene assigned.
- pmet_HMR_6916 [mitochondria] + 1.25125e-05 prot_Q9H8H2 [peroxisome] → ATP [mitochondria] + 4 H+ [mitochondria] + H2O [mitochondria]. (No78), no gene assigned.
- pmet_HMR_6916 [mitochondria] + 1.26263e-05 prot_Q9UJA3 [peroxisome] → ATP [mitochondria] + 4 H+ [mitochondria] + H2O [mitochondria]. (No79), no gene assigned.
- pmet_HMR_6916 [mitochondria] + 1.26263e-05 prot_Q8NG08 [peroxisome] → ATP [mitochondria] + 4 H+ [mitochondria] + H2O [mitochondria]. (No80), no gene assigned.
- pmet_HMR_6916 [mitochondria] + 2.20109e-08 prot_Q16864 [peroxisome] → ATP [mitochondria] + 4 H+ [mitochondria] + H2O [mitochondria]. (No81), no gene assigned.
- pmet_HMR_6916 [mitochondria] + 1.26263e-05 prot_Q9ULG1 [peroxisome] → ATP [mitochondria] + 4 H+ [mitochondria] + H2O [mitochondria]. (No82), no gene assigned.
- pmet_HMR_6916 [mitochondria] + 2.20109e-08 prot_P14415 [peroxisome] → ATP [mitochondria] + 4 H+ [mitochondria] + H2O [mitochondria]. (No83), no gene assigned.
- pmet_HMR_6916 [mitochondria] + 4.47848e-06 prot_O60423 [peroxisome] → ATP [mitochondria] + 4 H+ [mitochondria] + H2O [mitochondria]. (No84), no gene assigned.
- pmet_HMR_6916 [mitochondria] + 1.25125e-05 prot_Q8TDD1 [peroxisome] → ATP [mitochondria] + 4 H+ [mitochondria] + H2O [mitochondria]. (No85), no gene assigned.
- pmet_HMR_6916 [mitochondria] + 2.20109e-08 prot_P36543 [peroxisome] → ATP [mitochondria] + 4 H+ [mitochondria] + H2O [mitochondria]. (No86), no gene assigned.
- pmet_HMR_6916 [mitochondria] + 1.25125e-05 prot_Q7L2E3 [peroxisome] → ATP [mitochondria] + 4 H+ [mitochondria] + H2O [mitochondria]. (No87), no gene assigned.
- pmet_HMR_6916 [mitochondria] + 0.0007548 prot_Q13733 [peroxisome] → ATP [mitochondria] + 4 H+ [mitochondria] + H2O [mitochondria]. (No88), no gene assigned.
- pmet_HMR_6916 [mitochondria] + 4.47848e-06 prot_Q9NTI2 [peroxisome] → ATP [mitochondria] + 4 H+ [mitochondria] + H2O [mitochondria]. (No89), no gene assigned.
- pmet_HMR_6916 [mitochondria] + 1.26263e-05 prot_Q8NFZ0 [peroxisome] → ATP [mitochondria] + 4 H+ [mitochondria] + H2O [mitochondria]. (No90), no gene assigned.
- pmet_HMR_6916 [mitochondria] + 2.20109e-08 prot_Q06055 [peroxisome] → ATP [mitochondria] + 4 H+ [mitochondria] + H2O [mitochondria]. (No91), no gene assigned.
- pmet_HMR_6916 [mitochondria] + 1.25125e-05 prot_Q08211 [peroxisome] → ATP [mitochondria] + 4 H+ [mitochondria] + H2O [mitochondria]. (No92), no gene assigned.
- pmet_HMR_6916 [mitochondria] + 1.25125e-05 prot_Q9NY93 [peroxisome] → ATP [mitochondria] + 4 H+ [mitochondria] + H2O [mitochondria]. (No93), no gene assigned.
- pmet_HMR_6916 [mitochondria] + 1.25125e-05 prot_Q9P0J6 [peroxisome] → ATP [mitochondria] + 4 H+ [mitochondria] + H2O [mitochondria]. (No94), no gene assigned.
- pmet_HMR_6916 [mitochondria] + 2.20109e-08 prot_O75348 [peroxisome] → ATP [mitochondria] + 4 H+ [mitochondria] + H2O [mitochondria]. (No95), no gene assigned.
- 4.62963e-06 prot_P49961 [peroxisome] + pmet_HMR_6916 [mitochondria] → ATP [mitochondria] + 4 H+ [mitochondria] + H2O [mitochondria]. (No96), no gene assigned.
- pmet_HMR_6916 [mitochondria] + 1.26263e-05 prot_P51530 [peroxisome] → ATP [mitochondria] + 4 H+ [mitochondria] + H2O [mitochondria]. (No97), no gene assigned.
- pmet_HMR_6916 [mitochondria] + 1.26263e-05 prot_Q9NZC9 [peroxisome] → ATP [mitochondria] + 4 H+ [mitochondria] + H2O [mitochondria]. (No98), no gene assigned.
- pmet_HMR_6916 [mitochondria] + 1.26263e-05 prot_Q9H611 [peroxisome] → ATP [mitochondria] + 4 H+ [mitochondria] + H2O [mitochondria]. (No99), no gene assigned.
- pmet_HMR_6916 [mitochondria] + 1.25125e-05 prot_Q92620 [peroxisome] → ATP [mitochondria] + 4 H+ [mitochondria] + H2O [mitochondria]. (No100), no gene assigned.
- pmet_HMR_6916 [mitochondria] + 1.25125e-05 prot_P38919 [peroxisome] → ATP [mitochondria] + 4 H+ [mitochondria] + H2O [mitochondria]. (No101), no gene assigned.
- pmet_HMR_6916 [mitochondria] + 2.20109e-08 prot_P05026 [peroxisome] → ATP [mitochondria] + 4 H+ [mitochondria] + H2O [mitochondria]. (No102), no gene assigned.
- pmet_HMR_6916 [mitochondria] + 4.47848e-06 prot_P98198 [peroxisome] → ATP [mitochondria] + 4 H+ [mitochondria] + H2O [mitochondria]. (No103), no gene assigned.
- pmet_HMR_6916 [mitochondria] + 2.20109e-08 prot_Q8NEY4 [peroxisome] → ATP [mitochondria] + 4 H+ [mitochondria] + H2O [mitochondria]. (No104), no gene assigned.
- pmet_HMR_6916 [mitochondria] + 1.25125e-05 prot_O75643 [peroxisome] → ATP [mitochondria] + 4 H+ [mitochondria] + H2O [mitochondria]. (No105), no gene assigned.
- pmet_HMR_6916 [mitochondria] + 1.26263e-05 prot_Q8TE96 [peroxisome] → ATP [mitochondria] + 4 H+ [mitochondria] + H2O [mitochondria]. (No106), no gene assigned.
- pmet_HMR_6916 [mitochondria] + 4.47848e-06 prot_Q9P241 [peroxisome] → ATP [mitochondria] + 4 H+ [mitochondria] + H2O [mitochondria]. (No107), no gene assigned.
- pmet_HMR_6916 [mitochondria] + 1.25125e-05 prot_Q7L014 [peroxisome] → ATP [mitochondria] + 4 H+ [mitochondria] + H2O [mitochondria]. (No108), no gene assigned.
- pmet_HMR_6916 [mitochondria] + 2.20109e-08 prot_P21281 [peroxisome] → ATP [mitochondria] + 4 H+ [mitochondria] + H2O [mitochondria]. (No109), no gene assigned.
- pmet_HMR_6916 [mitochondria] + 2.20109e-08 prot_Q8N8Y2 [peroxisome] → ATP [mitochondria] + 4 H+ [mitochondria] + H2O [mitochondria]. (No110), no gene assigned.
- pmet_HMR_6916 [mitochondria] + 1.25125e-05 prot_Q8IY37 [peroxisome] → ATP [mitochondria] + 4 H+ [mitochondria] + H2O [mitochondria]. (No111), no gene assigned.
- pmet_HMR_6916 [mitochondria] + 2.20109e-08 prot_Q96LB4 [peroxisome] → ATP [mitochondria] + 4 H+ [mitochondria] + H2O [mitochondria]. (No112), no gene assigned.
- pmet_HMR_6916 [mitochondria] + 2.20109e-08 prot_P25705 [peroxisome] → ATP [mitochondria] + 4 H+ [mitochondria] + H2O [mitochondria]. (No113), no gene assigned.
- pmet_HMR_6916 [mitochondria] + 1.25125e-05 prot_Q9NQI0 [peroxisome] → ATP [mitochondria] + 4 H+ [mitochondria] + H2O [mitochondria]. (No114), no gene assigned.
- pmet_HMR_6916 [mitochondria] + 1.26263e-05 prot_O14646 [peroxisome] → ATP [mitochondria] + 4 H+ [mitochondria] + H2O [mitochondria]. (No115), no gene assigned.
- pmet_HMR_6916 [mitochondria] + 2.20109e-08 prot_P48201 [peroxisome] → ATP [mitochondria] + 4 H+ [mitochondria] + H2O [mitochondria]. (No116), no gene assigned.
- pmet_HMR_6916 [mitochondria] + 2.20109e-08 prot_P18859 [peroxisome] → ATP [mitochondria] + 4 H+ [mitochondria] + H2O [mitochondria]. (No117), no gene assigned.
- pmet_HMR_6916 [mitochondria] + 2.20109e-08 prot_P21283 [peroxisome] → ATP [mitochondria] + 4 H+ [mitochondria] + H2O [mitochondria]. (No118), no gene assigned.
- pmet_HMR_6916 [mitochondria] + 0.0047081 prot_Q6PL18 [peroxisome] → ATP [mitochondria] + 4 H+ [mitochondria] + H2O [mitochondria]. (No119), no gene assigned.
- pmet_HMR_6916 [mitochondria] + 1.25125e-05 prot_Q14240 [peroxisome] → ATP [mitochondria] + 4 H+ [mitochondria] + H2O [mitochondria]. (No120), no gene assigned.
- pmet_HMR_6916 [mitochondria] + 1.86428e-06 prot_Q01814 [peroxisome] → ATP [mitochondria] + 4 H+ [mitochondria] + H2O [mitochondria]. (No121), no gene assigned.
- pmet_HMR_6916 [mitochondria] + 2.20109e-08 prot_P05496 [peroxisome] → ATP [mitochondria] + 4 H+ [mitochondria] + H2O [mitochondria]. (No122), no gene assigned.
- pmet_HMR_6916 [mitochondria] + 2.20109e-08 prot_P61421 [peroxisome] → ATP [mitochondria] + 4 H+ [mitochondria] + H2O [mitochondria]. (No123), no gene assigned.
- pmet_HMR_6916 [mitochondria] + 1.26263e-05 prot_O94761 [peroxisome] → ATP [mitochondria] + 4 H+ [mitochondria] + H2O [mitochondria]. (No124), no gene assigned.
- pmet_HMR_6916 [mitochondria] + 1.26263e-05 prot_A2PYH4 [peroxisome] → ATP [mitochondria] + 4 H+ [mitochondria] + H2O [mitochondria]. (No125), no gene assigned.
- pmet_HMR_6916 [mitochondria] + 1.26263e-05 prot_Q9H4L7 [peroxisome] → ATP [mitochondria] + 4 H+ [mitochondria] + H2O [mitochondria]. (No126), no gene assigned.
- pmet_HMR_6916 [mitochondria] + 1.26263e-05 prot_P19447 [peroxisome] → ATP [mitochondria] + 4 H+ [mitochondria] + H2O [mitochondria]. (No127), no gene assigned.
- pmet_HMR_6916 [mitochondria] + 1.25125e-05 prot_Q6P158 [peroxisome] → ATP [mitochondria] + 4 H+ [mitochondria] + H2O [mitochondria]. (No128), no gene assigned.
- pmet_HMR_6916 [mitochondria] + 0.0007548 prot_P05023 [peroxisome] → ATP [mitochondria] + 4 H+ [mitochondria] + H2O [mitochondria]. (No129), no gene assigned.
- pmet_HMR_6916 [mitochondria] + 1.26263e-05 prot_Q9Y4B4 [peroxisome] → ATP [mitochondria] + 4 H+ [mitochondria] + H2O [mitochondria]. (No130), no gene assigned.
- pmet_HMR_6916 [mitochondria] + 2.20109e-08 prot_Q14191 [peroxisome] → ATP [mitochondria] + 4 H+ [mitochondria] + H2O [mitochondria]. (No131), no gene assigned.
- pmet_HMR_6916 [mitochondria] + 2.20109e-08 prot_P36542 [peroxisome] → ATP [mitochondria] + 4 H+ [mitochondria] + H2O [mitochondria]. (No132), no gene assigned.
- pmet_HMR_6916 [mitochondria] + 4.47848e-06 prot_O43861 [peroxisome] → ATP [mitochondria] + 4 H+ [mitochondria] + H2O [mitochondria]. (No133), no gene assigned.
- pmet_HMR_6916 [mitochondria] + 1.26263e-05 prot_Q8IVL1 [peroxisome] → ATP [mitochondria] + 4 H+ [mitochondria] + H2O [mitochondria]. (No134), no gene assigned.
- pmet_HMR_6916 [mitochondria] + 2.13675e-05 prot_Q8IYT4 [peroxisome] → ATP [mitochondria] + 4 H+ [mitochondria] + H2O [mitochondria]. (No135), no gene assigned.
- pmet_HMR_6916 [mitochondria] + 2.20109e-08 prot_O75964 [peroxisome] → ATP [mitochondria] + 4 H+ [mitochondria] + H2O [mitochondria]. (No136), no gene assigned.
- pmet_HMR_6916 [mitochondria] + 2.20109e-08 prot_O75947 [peroxisome] → ATP [mitochondria] + 4 H+ [mitochondria] + H2O [mitochondria]. (No137), no gene assigned.
- 4.62963e-06 prot_O75355 [peroxisome] + pmet_HMR_6916 [mitochondria] → ATP [mitochondria] + 4 H+ [mitochondria] + H2O [mitochondria]. (No138), no gene assigned.
- pmet_HMR_6916 [mitochondria] + 2.20109e-08 prot_P56385 [peroxisome] → ATP [mitochondria] + 4 H+ [mitochondria] + H2O [mitochondria]. (No139), no gene assigned.
- pmet_HMR_6916 [mitochondria] + 1.26263e-05 prot_Q12873 [peroxisome] → ATP [mitochondria] + 4 H+ [mitochondria] + H2O [mitochondria]. (No140), no gene assigned.
- pmet_HMR_6916 [mitochondria] + 2.20109e-08 prot_Q8NHE4 [peroxisome] → ATP [mitochondria] + 4 H+ [mitochondria] + H2O [mitochondria]. (No141), no gene assigned.
- 0.000347222 prot_Q8WVQ1 [peroxisome] + pmet_HMR_6916 [mitochondria] → ATP [mitochondria] + 4 H+ [mitochondria] + H2O [mitochondria]. (No142), no gene assigned.
- pmet_HMR_6916 [mitochondria] + 1.26263e-05 prot_Q9P2D1 [peroxisome] → ATP [mitochondria] + 4 H+ [mitochondria] + H2O [mitochondria]. (No143), no gene assigned.
- pmet_HMR_6916 [mitochondria] + 2.20109e-08 prot_Q8N5M1 [peroxisome] → ATP [mitochondria] + 4 H+ [mitochondria] + H2O [mitochondria]. (No144), no gene assigned.
- pmet_HMR_6916 [mitochondria] + 1.26263e-05 prot_O14647 [peroxisome] → ATP [mitochondria] + 4 H+ [mitochondria] + H2O [mitochondria]. (No145), no gene assigned.
- pmet_HMR_6916 [mitochondria] + 1.25125e-05 prot_Q9BUQ8 [peroxisome] → ATP [mitochondria] + 4 H+ [mitochondria] + H2O [mitochondria]. (No146), no gene assigned.
- pmet_HMR_6916 [mitochondria] + 1.86428e-06 prot_P16615 [peroxisome] → ATP [mitochondria] + 4 H+ [mitochondria] + H2O [mitochondria]. (No147), no gene assigned.
- pmet_HMR_6916 [mitochondria] + 1.25125e-05 prot_Q9H2U1 [peroxisome] → ATP [mitochondria] + 4 H+ [mitochondria] + H2O [mitochondria]. (No148), no gene assigned.
- pmet_HMR_6916 [mitochondria] + 1.26263e-05 prot_Q3L8U1 [peroxisome] → ATP [mitochondria] + 4 H+ [mitochondria] + H2O [mitochondria]. (No149), no gene assigned.
- pmet_HMR_6916 [mitochondria] + 1.25125e-05 prot_Q13206 [peroxisome] → ATP [mitochondria] + 4 H+ [mitochondria] + H2O [mitochondria]. (No150), no gene assigned.
- pmet_HMR_6916 [mitochondria] + 1.26263e-05 prot_Q9Y230 [peroxisome] → ATP [mitochondria] + 4 H+ [mitochondria] + H2O [mitochondria]. (No151), no gene assigned.
- pmet_HMR_6916 [mitochondria] + 1.25125e-05 prot_Q9UJV9 [peroxisome] → ATP [mitochondria] + 4 H+ [mitochondria] + H2O [mitochondria]. (No152), no gene assigned.
- pmet_HMR_6916 [mitochondria] + 1.25125e-05 prot_Q8N8A6 [peroxisome] → ATP [mitochondria] + 4 H+ [mitochondria] + H2O [mitochondria]. (No153), no gene assigned.
- pmet_HMR_6916 [mitochondria] + 2.20109e-08 prot_Q9Y487 [peroxisome] → ATP [mitochondria] + 4 H+ [mitochondria] + H2O [mitochondria]. (No154), no gene assigned.
- pmet_HMR_6916 [mitochondria] + 2.20109e-08 prot_P27449 [peroxisome] → ATP [mitochondria] + 4 H+ [mitochondria] + H2O [mitochondria]. (No155), no gene assigned.
- pmet_HMR_6916 [mitochondria] + 2.20109e-08 prot_P51164 [peroxisome] → ATP [mitochondria] + 4 H+ [mitochondria] + H2O [mitochondria]. (No156), no gene assigned.
- pmet_HMR_6916 [mitochondria] + 2.13675e-05 prot_O75449 [peroxisome] → ATP [mitochondria] + 4 H+ [mitochondria] + H2O [mitochondria]. (No157), no gene assigned.
- pmet_HMR_6916 [mitochondria] + 2.20109e-08 prot_Q8NCM8 [peroxisome] → ATP [mitochondria] + 4 H+ [mitochondria] + H2O [mitochondria]. (No158), no gene assigned.
- pmet_HMR_6916 [mitochondria] + 1.26263e-05 prot_P13984 [peroxisome] → ATP [mitochondria] + 4 H+ [mitochondria] + H2O [mitochondria]. (No159), no gene assigned.
- 4.62963e-06 prot_Q5MY95 [peroxisome] + pmet_HMR_6916 [mitochondria] → ATP [mitochondria] + 4 H+ [mitochondria] + H2O [mitochondria]. (No160), no gene assigned.
- pmet_HMR_6916 [mitochondria] + 1.86428e-06 prot_O14983 [peroxisome] → ATP [mitochondria] + 4 H+ [mitochondria] + H2O [mitochondria]. (No161), no gene assigned.
- pmet_HMR_6916 [mitochondria] + 1.26263e-05 prot_P54132 [peroxisome] → ATP [mitochondria] + 4 H+ [mitochondria] + H2O [mitochondria]. (No162), no gene assigned.
- pmet_HMR_6916 [mitochondria] + 1.25125e-05 prot_Q86XP3 [peroxisome] → ATP [mitochondria] + 4 H+ [mitochondria] + H2O [mitochondria]. (No163), no gene assigned.
- pmet_HMR_6916 [mitochondria] + 1.25125e-05 prot_Q13838 [peroxisome] → ATP [mitochondria] + 4 H+ [mitochondria] + H2O [mitochondria]. (No164), no gene assigned.
- pmet_HMR_6916 [mitochondria] + 2.20109e-08 prot_P00846 [peroxisome] → ATP [mitochondria] + 4 H+ [mitochondria] + H2O [mitochondria]. (No165), no gene assigned.
- pmet_HMR_6916 [mitochondria] + 1.25125e-05 prot_O60231 [peroxisome] → ATP [mitochondria] + 4 H+ [mitochondria] + H2O [mitochondria]. (No166), no gene assigned.
- pmet_HMR_6916 [mitochondria] + 4.47848e-06 prot_O60312 [peroxisome] → ATP [mitochondria] + 4 H+ [mitochondria] + H2O [mitochondria]. (No167), no gene assigned.
- pmet_HMR_6916 [mitochondria] + 2.20109e-08 prot_O95670 [peroxisome] → ATP [mitochondria] + 4 H+ [mitochondria] + H2O [mitochondria]. (No168), no gene assigned.
- pmet_HMR_6916 [mitochondria] + 1.25125e-05 prot_Q9H0S4 [peroxisome] → ATP [mitochondria] + 4 H+ [mitochondria] + H2O [mitochondria]. (No169), no gene assigned.
- pmet_HMR_6916 [mitochondria] + 1.25125e-05 prot_O00571 [peroxisome] → ATP [mitochondria] + 4 H+ [mitochondria] + H2O [mitochondria]. (No170), no gene assigned.
- pmet_HMR_6916 [mitochondria] + 2.20109e-08 prot_P56134 [peroxisome] → ATP [mitochondria] + 4 H+ [mitochondria] + H2O [mitochondria]. (No171), no gene assigned.
- pmet_HMR_6916 [mitochondria] + 2.20109e-08 prot_P48047 [peroxisome] → ATP [mitochondria] + 4 H+ [mitochondria] + H2O [mitochondria]. (No172), no gene assigned.
- pmet_HMR_6916 [mitochondria] + 2.20109e-08 prot_Q7Z4Y8 [peroxisome] → ATP [mitochondria] + 4 H+ [mitochondria] + H2O [mitochondria]. (No173), no gene assigned.
- pmet_HMR_6916 [mitochondria] + 2.20109e-08 prot_Q96A05 [peroxisome] → ATP [mitochondria] + 4 H+ [mitochondria] + H2O [mitochondria]. (No174), no gene assigned.
- pmet_HMR_6916 [mitochondria] + 1.26263e-05 prot_Q9NZ71 [peroxisome] → ATP [mitochondria] + 4 H+ [mitochondria] + H2O [mitochondria]. (No175), no gene assigned.
- AMP [cytosol] + phytanoyl-CoA [cytosol] + PPi [cytosol] + 4.59137e-06 prot_O14975 [peroxisome] → ATP [cytosol] + CoA [cytosol] + phytanic acid [cytosol]. (No1), no gene assigned.
- ATP [cytosol] + CoA [cytosol] + phytanic acid [cytosol] + 4.59137e-06 prot_O14975 [peroxisome] → AMP [cytosol] + phytanoyl-CoA [cytosol] + PPi [cytosol]. (reversible) (No1), no gene assigned.
- cortisone [endoplasmic reticulum] + H+ [endoplasmic reticulum] + NADPH [endoplasmic reticulum] + 0.000694444 prot_P28845 [peroxisome] → cortisol [endoplasmic reticulum] + NADP+ [endoplasmic reticulum]. (No1), no gene assigned.
- cortisol [endoplasmic reticulum] + NADP+ [endoplasmic reticulum] + 0.000694444 prot_P28845 [peroxisome] → cortisone [endoplasmic reticulum] + H+ [endoplasmic reticulum] + NADPH [endoplasmic reticulum]. (reversible) (No1), no gene assigned.
- cortisone [endoplasmic reticulum] + H+ [endoplasmic reticulum] + NADH [endoplasmic reticulum] + 3.85802e-09 prot_P80365 [peroxisome] → cortisol [endoplasmic reticulum] + NAD+ [endoplasmic reticulum]. (No1), no gene assigned.
- cortisol [endoplasmic reticulum] + NAD+ [endoplasmic reticulum] + 3.85802e-09 prot_P80365 [peroxisome] → cortisone [endoplasmic reticulum] + H+ [endoplasmic reticulum] + NADH [endoplasmic reticulum]. (reversible) (No1), no gene assigned.
- 15-oxo-prostaglandin E2-glyceryl ester [cytosol] + H+ [cytosol] + NADPH [cytosol] + 5.55556e-06 prot_P15428 [peroxisome] → NADP+ [cytosol] + prostaglandin-PGE2-glyceryl ester [cytosol]. (No1), no gene assigned.
- NADP+ [cytosol] + prostaglandin-PGE2-glyceryl ester [cytosol] + 5.55556e-06 prot_P15428 [peroxisome] → 15-oxo-prostaglandin E2-glyceryl ester [cytosol] + H+ [cytosol] + NADPH [cytosol]. (reversible) (No1), no gene assigned.
- ATP [nucleus] + nicotinate ribonucleotide [nucleus] + 5.55556e-05 prot_Q9HAN9 [peroxisome] → deamido-NAD [nucleus] + PPi [nucleus]. (No1), no gene assigned.
- ATP [nucleus] + deamido-NAD [nucleus] + NH3 [nucleus] + 0.0118548 prot_Q6IA69 [peroxisome] → AMP [nucleus] + NAD+ [nucleus] + PPi [nucleus]. (No1), no gene assigned.
- deamido-NAD [nucleus] + PPi [nucleus] + 5.55556e-05 prot_Q9HAN9 [peroxisome] → ATP [nucleus] + nicotinate ribonucleotide [nucleus]. (reversible) (No1), no gene assigned.
- H+ [mitochondria] + NADP+ [mitochondria] + 2 reduced ferredoxin [mitochondria] + 5.48968e-06 prot_P22570 [peroxisome] → NADPH [mitochondria] + 2 oxidized ferredoxin [mitochondria]. (No1), no gene assigned.
- NADPH [mitochondria] + 2 oxidized ferredoxin [mitochondria] + 5.48968e-06 prot_P22570 [peroxisome] → H+ [mitochondria] + NADP+ [mitochondria] + 2 reduced ferredoxin [mitochondria]. (reversible) (No1), no gene assigned.
- H+ [cytosol] + L-sorbose [cytosol] + NADH [cytosol] + 5.55556e-06 prot_Q00796 [peroxisome] → L-iditol [cytosol] + NAD+ [cytosol]. (No1), no gene assigned.
- L-iditol [cytosol] + NAD+ [cytosol] + 5.55556e-06 prot_Q00796 [peroxisome] → H+ [cytosol] + L-sorbose [cytosol] + NADH [cytosol]. (reversible) (No1), no gene assigned.
- [protein]-L-isoaspartate-methyl ester [cytosol] + SAH [cytosol] + 0.00959674 prot_P22061 [peroxisome] → [protein]-L-isoaspartate [cytosol] + SAM [cytosol]. (No1), no gene assigned.
- [protein]-L-isoaspartate [cytosol] + SAM [cytosol] + 0.00959674 prot_P22061 [peroxisome] → [protein]-L-isoaspartate-methyl ester [cytosol] + SAH [cytosol]. (reversible) (No1), no gene assigned.
- 2 ferrocytochrome C [cytosol] + H+ [cytosol] + NADP+ [cytosol] + 4.29332e-05 prot_P16435 [peroxisome] → 2 ferricytochrome C [cytosol] + NADPH [cytosol]. (No1), no gene assigned.
- 2 ferricytochrome C [cytosol] + NADPH [cytosol] + 4.29332e-05 prot_P16435 [peroxisome] → 2 ferrocytochrome C [cytosol] + H+ [cytosol] + NADP+ [cytosol]. (reversible) (No1), no gene assigned.
- 6-methylmercaptopurine [cytosol] + SAH [cytosol] + 0.000195662 prot_P51580 [peroxisome] → SAM [cytosol] + thiopurine [cytosol]. (No1), no gene assigned.
- SAM [cytosol] + thiopurine [cytosol] + 0.000195662 prot_P51580 [peroxisome] → 6-methylmercaptopurine [cytosol] + SAH [cytosol]. (reversible) (No1), no gene assigned.
- (5)ppPur-mRNA [cytosol] + GTP [cytosol] + 2.87902 prot_O60942 [peroxisome] → G(5)pppR-RNA [cytosol] + PPi [cytosol]. (No1), no gene assigned.
- G(5)pppR-RNA [cytosol] + H+ [cytosol] + SAM [cytosol] + 0.339851 prot_O43148 [peroxisome] → m7G(5')pppR-RNA [cytosol] + SAH [cytosol]. (No1), no gene assigned.
- m7G(5')pppR-RNA [cytosol] + SAH [cytosol] + 0.339851 prot_O43148 [peroxisome] → G(5)pppR-RNA [cytosol] + H+ [cytosol] + SAM [cytosol]. (reversible) (No1), no gene assigned.
- G(5)pppR-RNA [cytosol] + PPi [cytosol] + 2.87902 prot_O60942 [peroxisome] → (5)ppPur-mRNA [cytosol] + GTP [cytosol]. (reversible) (No1), no gene assigned.
- m7G(5')pppR-RNA [cytosol] + SAM [cytosol] + 3.15657e-06 prot_Q8N1G2 [peroxisome] → m7G(5')pppRm-RNA (mRNA containing a 2'-O-methylpurine cap) [cytosol] + SAH [cytosol]. (reversible) (No1), no gene assigned.
- m7G(5')pppRm-RNA (mRNA containing a 2'-O-methylpurine cap) [cytosol] + SAH [cytosol] + 3.15657e-06 prot_Q8N1G2 [peroxisome] → m7G(5')pppR-RNA [cytosol] + SAM [cytosol]. (No1), no gene assigned.
- m7G(5')pppm6Am (mRNA containing an N6,2'-O-dimethyladenosine cap) [cytosol] + SAH [cytosol] + 0.482133 prot_Q86U44 [peroxisome] → m7G(5')pppAm [cytosol] + SAM [cytosol]. (No1), no gene assigned.
- m7G(5')pppAm [cytosol] + SAM [cytosol] + 0.482133 prot_Q86U44 [peroxisome] → m7G(5')pppm6Am (mRNA containing an N6,2'-O-dimethyladenosine cap) [cytosol] + SAH [cytosol]. (reversible) (No1), no gene assigned.
- SAH [cytosol] + tRNA containing 5-methylaminomethyl-2-thiouridylate [cytosol] + 1.213e-06 prot_O75648 [peroxisome] → SAM [cytosol] + tRNA containing 5-aminomethyl-2-thiouridine [cytosol]. (No1), no gene assigned.
- SAM [cytosol] + tRNA containing 5-aminomethyl-2-thiouridine [cytosol] + 1.213e-06 prot_O75648 [peroxisome] → SAH [cytosol] + tRNA containing 5-methylaminomethyl-2-thiouridylate [cytosol]. (reversible) (No1), no gene assigned.
- tRNA-pseudouridine [cytosol] + 0.000380518 prot_Q9Y606 [peroxisome] → tRNA-uridine [cytosol]. (No1), no gene assigned.
- tRNA-uridine [cytosol] + 0.000380518 prot_Q9Y606 [peroxisome] → tRNA-pseudouridine [cytosol]. (reversible) (No1), no gene assigned.
- arsenite [cytosol] + 3 H+ [cytosol] + SAM [cytosol] + 0.139821 prot_Q9HBK9 [peroxisome] → methylarsonate [cytosol] + SAH [cytosol]. (No1), no gene assigned.
- methylarsonate [cytosol] + SAH [cytosol] + 0.139821 prot_Q9HBK9 [peroxisome] → arsenite [cytosol] + 3 H+ [cytosol] + SAM [cytosol]. (reversible) (No1), no gene assigned.
- 3-methyl-2-oxobutanoate-dehydrogenase-phosphate [cytosol] + ADP [cytosol] + 0.000584795 prot_O14874 [peroxisome] → 3-methyl-2-oxobutanoate-dehydrogenase [cytosol] + ATP [cytosol]. (No1), no gene assigned.
- 3-methyl-2-oxobutanoate-dehydrogenase [cytosol] + ATP [cytosol] + 0.000584795 prot_O14874 [peroxisome] → 3-methyl-2-oxobutanoate-dehydrogenase-phosphate [cytosol] + ADP [cytosol]. (reversible) (No1), no gene assigned.
- peptide-2-[3-carboxy-3-(methylammonio)propyl]-L-histidine [cytosol] + SAH [cytosol] + 3.15657e-06 prot_Q9H2P9 [peroxisome] → peptide-2-(3-carboxy-3-aminopropyl)-L-histidine [cytosol] + SAM [cytosol]. (No1), no gene assigned.
- peptide-2-(3-carboxy-3-aminopropyl)-L-histidine [cytosol] + SAM [cytosol] + 3.15657e-06 prot_Q9H2P9 [peroxisome] → peptide-2-[3-carboxy-3-(methylammonio)propyl]-L-histidine [cytosol] + SAH [cytosol]. (reversible) (No1), no gene assigned.
- 2 [methionine synthase]-cob(II)alamin [cytosol] + H+ [cytosol] + NADPH [cytosol] + 2 SAM [cytosol] + 3.37109e-05 prot_Q9UBK8 [peroxisome] → 2 [methionine synthase]-methylcob(I)alamin [cytosol] + NADP+ [cytosol] + 2 SAH [cytosol]. (No1), no gene assigned.
- 2 [methionine synthase]-methylcob(I)alamin [cytosol] + NADP+ [cytosol] + 2 SAH [cytosol] + 3.37109e-05 prot_Q9UBK8 [peroxisome] → 2 [methionine synthase]-cob(II)alamin [cytosol] + H+ [cytosol] + NADPH [cytosol] + 2 SAM [cytosol]. (reversible) (No1), no gene assigned.